EMBL GEMs Neofamilia massiliensis SIT13: Threonine and Lysine Metabolism
Organism: Neofamilia massiliensis SIT13
5 reactions and 2 genes.
The model file names no subsystems; reactions are grouped by the subsystem or pathway that their identifiers have in BiGG, VMH, KEGG or MetaCyc, so a group may be only a fragment of its pathway.

1. L-allo-threonine dehydrogenase, EC 1.1.1.381
   L-Allo-threonine + NADP+ <=> L-2-Amino-3-oxobutanoate + H+ + NADPH  (cytosol)

2. Lysine decarboxylase, EC 4.1.1.18
   H+ + L-Lysine => 1,5-Diaminopentane + CO2  (cytosol)
   Genes: WP_054251900.1

3. Succinyl-diaminopimelate desuccinylase, EC 3.5.1.18
   H2O + N-Succinyl-LL-2,6-diaminoheptanedioate => LL-2,6-Diaminoheptanedioate + Succinate  (cytosol)
   Genes: WP_054251381.1

4. Succinyldiaminopimelate transaminase, EC 2.6.1.17
   2-Oxoglutarate + N-Succinyl-LL-2,6-diaminoheptanedioate <=> L-Glutamate + N-Succinyl-2-L-amino-6-oxoheptanedioate  (cytosol)

5. Tetrahydrodipicolinate succinylase, EC 2.3.1.117
   H2O + Succinyl-CoA + 2,3,4,5-Tetrahydrodipicolinate => CoA + N-Succinyl-2-L-amino-6-oxoheptanedioate  (cytosol)

Genes: WP_054251900.1, WP_054251381.1